Listeria_monocytogenes_serotype_7_SLCC_2482 (opencobra/cobratoolbox): Transport, extracellular
Organism: Listeria monocytogenes serotype 7
146 reactions and 163 genes.

1. 1,2 diacylglycerol transport (extracellular to cytoplasm, n-C18:0)
   1,2-Diacyl-sn-glycerol (dioctadecanoyl, n-C18:0) [extracellular space] -> 1,2-Diacyl-sn-glycerol (dioctadecanoyl, n-C18:0) [cytosol]

2. S-Propane-1,2-diol facilitated transport
   (S)-propane-1,2-diol [extracellular space] <-> (S)-propane-1,2-diol [cytosol]

3. acetaldehyde reversible transport
   acetaldehyde [extracellular space] <-> acetaldehyde [cytosol]

4. N-Acetyl-D-glucosamine transport via PEP:Pyr PTS
   N-acetyl-D-glucosamine [extracellular space] + Phosphoenolpyruvate [cytosol] -> N-acetyl-D-glucosamine 6-phosphate(2-) [cytosol] + pyruvate [cytosol]
   Genes: 863767.5.peg.1057

5. R acetoin diffusion
   (R)-Acetoin [extracellular space] <-> (R)-Acetoin [cytosol]

6. acetate transporter
   acetate [extracellular space] <-> acetate [cytosol]

7. Adenosylcobalamin transport via ABC system
   H2O [cytosol] + ATP [cytosol] + Adenosylcobalamin [extracellular space] -> H+ [cytosol] + phosphate [cytosol] + ADP [cytosol] + Adenosylcobalamin [cytosol]
   Genes: 863767.5.peg.1124

8. L-alanyl-L-aspartate transport via ABC system
   H2O [cytosol] + ATP [cytosol] + L-alanyl-L-aspartate [extracellular space] -> H+ [cytosol] + phosphate [cytosol] + ADP [cytosol] + L-alanyl-L-aspartate [cytosol]
   Genes: 863767.5.peg.2262 or (863767.5.peg.2265 or 863767.5.peg.150 or 863767.5.peg.2106 or 863767.5.peg.2581 or 863767.5.peg.158) or 863767.5.peg.2261 or (863767.5.peg.275 or 863767.5.peg.152 or 863767.5.peg.2263)

9. L-alanyl-L-glutamine transport via ABC system
   H2O [cytosol] + ATP [cytosol] + L-alanyl-L-glutamine [extracellular space] -> H+ [cytosol] + phosphate [cytosol] + ADP [cytosol] + L-alanyl-L-glutamine [cytosol]
   Genes: 863767.5.peg.2262 or (863767.5.peg.2265 or 863767.5.peg.150 or 863767.5.peg.2106 or 863767.5.peg.2581 or 863767.5.peg.158) or 863767.5.peg.2261 or (863767.5.peg.275 or 863767.5.peg.152 or 863767.5.peg.2263)

10. L-alanyl-L-glutamate transport via ABC system
   H2O [cytosol] + ATP [cytosol] + L-alanyl-L-glutamate [extracellular space] -> H+ [cytosol] + phosphate [cytosol] + ADP [cytosol] + L-alanyl-L-glutamate [cytosol]
   Genes: 863767.5.peg.2262 or (863767.5.peg.2265 or 863767.5.peg.150 or 863767.5.peg.2106 or 863767.5.peg.2581 or 863767.5.peg.158) or 863767.5.peg.2261 or (863767.5.peg.275 or 863767.5.peg.152 or 863767.5.peg.2263)

11. L-alanylglycine transport via ABC system
   H2O [cytosol] + ATP [cytosol] + L-alanylglycine [extracellular space] -> H+ [cytosol] + phosphate [cytosol] + ADP [cytosol] + L-alanylglycine [cytosol]
   Genes: 863767.5.peg.2262 or (863767.5.peg.2265 or 863767.5.peg.150 or 863767.5.peg.2106 or 863767.5.peg.2581 or 863767.5.peg.158) or 863767.5.peg.2261 or (863767.5.peg.275 or 863767.5.peg.152 or 863767.5.peg.2263)

12. L-alanyl-L-histidine transport via ABC system
   H2O [cytosol] + ATP [cytosol] + L-alanyl-L-histidine [extracellular space] -> H+ [cytosol] + phosphate [cytosol] + ADP [cytosol] + L-alanyl-L-histidine [cytosol]
   Genes: 863767.5.peg.2262 or (863767.5.peg.2265 or 863767.5.peg.150 or 863767.5.peg.2106 or 863767.5.peg.2581 or 863767.5.peg.158) or 863767.5.peg.2261 or (863767.5.peg.275 or 863767.5.peg.152 or 863767.5.peg.2263)

13. L-alanyl-L-leucine transport via ABC system
   H2O [cytosol] + ATP [cytosol] + L-alanyl-L-leucine [extracellular space] -> H+ [cytosol] + phosphate [cytosol] + ADP [cytosol] + L-alanyl-L-leucine [cytosol]
   Genes: 863767.5.peg.2262 or (863767.5.peg.2265 or 863767.5.peg.150 or 863767.5.peg.2106 or 863767.5.peg.2581 or 863767.5.peg.158) or 863767.5.peg.2261 or (863767.5.peg.275 or 863767.5.peg.152 or 863767.5.peg.2263)

14. L-alanyl-L-threonine transport via ABC system
   H2O [cytosol] + ATP [cytosol] + L-alanyl-L-threonine [extracellular space] -> H+ [cytosol] + phosphate [cytosol] + ADP [cytosol] + L-alanyl-L-threonine [cytosol]
   Genes: 863767.5.peg.2262 or (863767.5.peg.2265 or 863767.5.peg.150 or 863767.5.peg.2106 or 863767.5.peg.2581 or 863767.5.peg.158) or 863767.5.peg.2261 or (863767.5.peg.275 or 863767.5.peg.152 or 863767.5.peg.2263)

15. L-alanine reversible transport via proton symport
   H+ [extracellular space] + L-alanine [extracellular space] <-> H+ [cytosol] + L-alanine [cytosol]

16. Allatoin transport in via proton symport
   H+ [extracellular space] + Allantoin [extracellular space] <-> H+ [cytosol] + Allantoin [cytosol]
   Genes: 863767.5.peg.461

17. arbutin transport via PEP:Pyr PTS
   Phosphoenolpyruvate [cytosol] + Arbutin [extracellular space] -> Arbutin 6-phosphate [cytosol] + pyruvate [cytosol]
   Genes: (863767.5.peg.1089 or 863767.5.peg.2713 or 863767.5.peg.2803 or 863767.5.peg.28 or 863767.5.peg.1785) and 863767.5.peg.1057 and (863767.5.peg.1089 or 863767.5.peg.2803 or 863767.5.peg.28) and (863767.5.peg.1089 or 863767.5.peg.2803 or 863767.5.peg.28)

18. L-arabinose transport via ABC system, EC 3.6.3.17
   H2O [cytosol] + ATP [cytosol] + L-arabinose [extracellular space] -> H+ [cytosol] + phosphate [cytosol] + L-arabinose [cytosol] + ADP [cytosol]
   Genes: 863767.5.peg.285 or (863767.5.peg.2068 and (863767.5.peg.905 or 863767.5.peg.2067) and (863767.5.peg.2069 or 863767.5.peg.906))

19. L-arganine reversible transport via proton symport
   H+ [extracellular space] + L-argininium(1+) [extracellular space] <-> H+ [cytosol] + L-argininium(1+) [cytosol]

20. arsenobetaine transport in via ABC system
   H2O [cytosol] + ATP [cytosol] + Arsenobetaine [extracellular space] -> H+ [cytosol] + phosphate [cytosol] + ADP [cytosol] + Arsenobetaine [cytosol]
   Genes: (863767.5.peg.1480 or 863767.5.peg.1070 or 863767.5.peg.1069) and (863767.5.peg.1479 or 863767.5.peg.1068) and (863767.5.peg.1480 or 863767.5.peg.1069)

21. arsenobetaine transport in via proton symport
   H+ [extracellular space] + Arsenobetaine [extracellular space] <-> H+ [cytosol] + Arsenobetaine [cytosol]
   Genes: 863767.5.peg.2156

22. L-asparagine reversible transport via proton symport
   H+ [extracellular space] + L-asparagine [extracellular space] <-> H+ [cytosol] + L-asparagine [cytosol]

23. arsenite transport via diffusion
   arsenite [extracellular space] <-> arsenite [cytosol]
   Genes: 863767.5.peg.1357

24. Arsenate transport via permease
   arsenate [extracellular space] <-> arsenate [cytosol]
   Genes: 863767.5.peg.1357

25. L-aspartate reversible transport via proton symport
   H+ [extracellular space] + L-aspartate(1-) [extracellular space] <-> H+ [cytosol] + L-aspartate(1-) [cytosol]

26. Biotin transport via ABC system
   H2O [cytosol] + ATP [cytosol] + Biotin [extracellular space] -> H+ [cytosol] + phosphate [cytosol] + ADP [cytosol] + Biotin [cytosol]
   Genes: 863767.5.peg.605

27. Butyrate transport via proton symport
   H+ [extracellular space] + butyrate [extracellular space] -> H+ [cytosol] + butyrate [cytosol]

28. Calcium transport via proton antiport, irreversible
   H+ [cytosol] + calcium(2+) [extracellular space] -> H+ [extracellular space] + calcium(2+) [cytosol]

29. Cob(1)alamin transport via ABC system, EC 3.6.3.33
   H2O [cytosol] + ATP [cytosol] + Cob(I)alamin [extracellular space] -> H+ [cytosol] + phosphate [cytosol] + ADP [cytosol] + Cob(I)alamin [cytosol]
   Genes: 863767.5.peg.1124

30. Cob(II)alamin transport via ABC system
   H2O [cytosol] + ATP [cytosol] + Cob(II)alamin [extracellular space] -> H+ [cytosol] + phosphate [cytosol] + ADP [cytosol] + Cob(II)alamin [cytosol]
   Genes: 863767.5.peg.1124

31. cadmium transport out via ABC system, EC 3.6.3.3, 3.6.3.46
   H2O [cytosol] + ATP [cytosol] + Cadmium [cytosol] -> H+ [cytosol] + phosphate [cytosol] + ADP [cytosol] + Cadmium [extracellular space]
   Genes: 863767.5.peg.697 or 863767.5.peg.1919

32. cadmium transport out via antiport, reversible
   H+ [extracellular space] + Cadmium [cytosol] + potassium [extracellular space] <-> H+ [cytosol] + Cadmium [extracellular space] + potassium [cytosol]
   Genes: 863767.5.peg.2587

33. potassium transport via uniport reversible (facilitated diffusion)
   potassium [extracellular space] <-> potassium [cytosol]
   Genes: 863767.5.peg.1067

34. potassium proton antiporter irreversible
   H+ [extracellular space] + potassium [cytosol] -> H+ [cytosol] + potassium [extracellular space]
   Genes: 863767.5.peg.1047 or 863767.5.peg.1077

35. H+/K+ gastric/non-gastric P-ATPase and ABC ATPase, EC 3.6.3.10, 3.6.3.12
   H2O [cytosol] + ATP [cytosol] + potassium [extracellular space] -> phosphate [cytosol] + ADP [cytosol] + H+ [extracellular space] + potassium [cytosol]
   Genes: 863767.5.peg.2710 or 863767.5.peg.2708 or 863767.5.peg.2709

36. Zinc transport out via antiport
   H+ [extracellular space] + potassium [extracellular space] + Zinc [cytosol] <-> H+ [cytosol] + potassium [cytosol] + Zinc [extracellular space]
   Genes: 863767.5.peg.2587

37. zinc transport via ABC system, EC 3.6.3.5
   H2O [cytosol] + ATP [cytosol] + Zinc [extracellular space] -> H+ [cytosol] + phosphate [cytosol] + ADP [cytosol] + Zinc [cytosol]
   Genes: (863767.5.peg.160 or 863767.5.peg.1505) and (863767.5.peg.1738 or 863767.5.peg.159 or 863767.5.peg.1737) and (863767.5.peg.161 or 863767.5.peg.1504)

38. cellobiose transport via PEPPyr PTS
   Phosphoenolpyruvate [cytosol] + cellobiose [extracellular space] -> pyruvate [cytosol] + 6-Phospho-beta-D-glucosyl-(1,4)-D-glucose [cytosol]
   Genes: (863767.5.peg.2793 or 863767.5.peg.2711 or 863767.5.peg.965 or 863767.5.peg.1147 or 863767.5.peg.312 or 863767.5.peg.1786 or 863767.5.peg.374) or ((863767.5.peg.2712 or 863767.5.peg.311 or 863767.5.peg.40 or 863767.5.peg.952 or 863767.5.peg.373 or 863767.5.peg.2738 or 863767.5.peg.966 or 863767.5.peg.2794 or 863767.5.peg.2814) and (863767.5.peg.2713 or 863767.5.peg.2796 or 863767.5.peg.1785 or 863767.5.peg.2811 or 863767.5.peg.310 or 863767.5.peg.314 or 863767.5.peg.967))

39. L-cysteinylglycine transport via ABC system
   H2O [cytosol] + ATP [cytosol] + L-cysteinylglycine [extracellular space] -> H+ [cytosol] + phosphate [cytosol] + ADP [cytosol] + L-cysteinylglycine [cytosol]
   Genes: 863767.5.peg.2262 or (863767.5.peg.2265 or 863767.5.peg.150 or 863767.5.peg.2106 or 863767.5.peg.2581 or 863767.5.peg.158) or 863767.5.peg.2261 or (863767.5.peg.275 or 863767.5.peg.152 or 863767.5.peg.2263)

40. choline transport via ABC system
   H2O [cytosol] + ATP [cytosol] + Choline [extracellular space] -> H+ [cytosol] + phosphate [cytosol] + ADP [cytosol] + Choline [cytosol]
   Genes: 863767.5.peg.1485 and 863767.5.peg.1486 and 863767.5.peg.1483 and 863767.5.peg.1484

41. Choline ABC transport
   H2O [cytosol] + ATP [cytosol] + Choline sulfate [extracellular space] -> H+ [cytosol] + phosphate [cytosol] + ADP [cytosol] + Choline sulfate [cytosol]
   Genes: 863767.5.peg.1485 and 863767.5.peg.1486 and 863767.5.peg.1483 and 863767.5.peg.1484

42. CO2 transporter via diffusion
   CO2 [extracellular space] <-> CO2 [cytosol]

43. cobalt transport in/out via permease (no H+)
   Co2+ [cytosol] <-> Co2+ [extracellular space]
   Genes: 863767.5.peg.704 or 863767.5.peg.566 or 863767.5.peg.1114

44. L-carnitine transport via ABC system
   H2O [cytosol] + ATP [cytosol] + L-Carnitine [extracellular space] -> H+ [cytosol] + phosphate [cytosol] + ADP [cytosol] + L-Carnitine [cytosol]
   Genes: 863767.5.peg.1485 and 863767.5.peg.1486 and 863767.5.peg.1483 and 863767.5.peg.1484

45. cytosine transport in via proton symport
   H+ [extracellular space] + cytosine [extracellular space] -> H+ [cytosol] + cytosine [cytosol]
   Genes: 863767.5.peg.461

46. Crotono-betaine ABC transport
   H2O [cytosol] + ATP [cytosol] + crotonobetaine [extracellular space] -> H+ [cytosol] + phosphate [cytosol] + ADP [cytosol] + crotonobetaine [cytosol]
   Genes: (863767.5.peg.1480 or 863767.5.peg.1070 or 863767.5.peg.1069) and (863767.5.peg.1479 or 863767.5.peg.1068) and (863767.5.peg.1480 or 863767.5.peg.1069)

47. L-cysteine reversible transport via proton symport
   H+ [extracellular space] + L-cysteine [extracellular space] <-> H+ [cytosol] + L-cysteine [cytosol]

48. D-alanine transport via proton symport
   H+ [extracellular space] + D-alanine [extracellular space] <-> H+ [cytosol] + D-alanine [cytosol]
   Genes: (863767.5.peg.835) or 863767.5.peg.835

49. Fatty acid (dodecanoate) transport via facilitated irreversible diffusion
   laurate [extracellular space] <-> laurate [cytosol]

50. Dextrin uptake via ABC transporter
   H2O [cytosol] + ATP [cytosol] + Dextrin [extracellular space] -> H+ [cytosol] + phosphate [cytosol] + ADP [cytosol] + Dextrin [cytosol]

51. d_Serine transport via proton symport
   H+ [extracellular space] + D-serine [extracellular space] <-> H+ [cytosol] + D-serine [cytosol]
   Genes: 863767.5.peg.835

52. Ethanolamine transport in via proton symport
   H+ [extracellular space] + etha [extracellular space] -> H+ [cytosol] + Ethanolamine [cytosol]
   Genes: 863767.5.peg.1233

53. ethanol reversible transport
   ethanol [extracellular space] <-> ethanol [cytosol]

54. iron (II) transport via ABC system
   H2O [cytosol] + ATP [cytosol] + Fe2+ [extracellular space] -> H+ [cytosol] + phosphate [cytosol] + ADP [cytosol] + Fe2+ [cytosol]
   Genes: 863767.5.peg.2169

55. iron (III) transport via ABC system, EC 3.6.3.30
   H2O [cytosol] + ATP [cytosol] + Fe3+ [extracellular space] -> H+ [cytosol] + phosphate [cytosol] + ADP [cytosol] + Fe3+ [cytosol]

56. formate transport in via proton symport
   H+ [extracellular space] + Formate [extracellular space] <-> H+ [cytosol] + Formate [cytosol]
   Genes: 863767.5.peg.963 or 863767.5.peg.600

57. D-fructose transport via PEP:Pyr PTS
   Phosphoenolpyruvate [cytosol] + D-Fructose [extracellular space] -> pyruvate [cytosol] + D-Fructose 1-phosphate [cytosol]
   Genes: 863767.5.peg.1057 and (863767.5.peg.2341 or 863767.5.peg.639) and (863767.5.peg.432 or 863767.5.peg.2341 or 863767.5.peg.2762 or 863767.5.peg.640 or 863767.5.peg.2202) and (863767.5.peg.638 or 863767.5.peg.2341 or 863767.5.peg.431 or 863767.5.peg.361 or 863767.5.peg.2203)

58. Galactitol transport via PEP:Pyr PTS
   Phosphoenolpyruvate [cytosol] + galactitol [extracellular space] -> pyruvate [cytosol] + Galactitol 1-phosphate [cytosol]
   Genes: (863767.5.peg.2693 or 863767.5.peg.2160 or 863767.5.peg.509) and 863767.5.peg.1057 and (863767.5.peg.508 or 863767.5.peg.2161 or 863767.5.peg.2694) and (863767.5.peg.2695 or 863767.5.peg.504 or 863767.5.peg.2162)

59. D-glucosamine transport via PEP:Pyr PTS
   Phosphoenolpyruvate [cytosol] + D-Glucosamine [extracellular space] -> pyruvate [cytosol] + D-Glucosamine 6-phosphate [cytosol]
   Genes: 863767.5.peg.1057

60. gbbtn[c] ABC transport
   H2O [cytosol] + ATP [cytosol] + gamma-butyrobetaine [extracellular space] -> H+ [cytosol] + phosphate [cytosol] + ADP [cytosol] + gamma-butyrobetaine [cytosol]
   Genes: (863767.5.peg.1480 or 863767.5.peg.1070 or 863767.5.peg.1069) and (863767.5.peg.1479 or 863767.5.peg.1068) and (863767.5.peg.1480 or 863767.5.peg.1069)

61. Glycoaldehydye reversible transport
   glycolaldehyde [extracellular space] <-> glycolaldehyde [cytosol]

62. D-glucose transport via ABC system, EC 3.6.3.17
   H2O [cytosol] + ATP [cytosol] + D-glucose [extracellular space] -> H+ [cytosol] + phosphate [cytosol] + ADP [cytosol] + D-glucose [cytosol]
   Genes: 863767.5.peg.285 or (863767.5.peg.2068 and (863767.5.peg.905 or 863767.5.peg.2067) and (863767.5.peg.2069 or 863767.5.peg.906))

63. D-glucose transport via PEP:Pyr PTS
   Phosphoenolpyruvate [cytosol] + D-glucose [extracellular space] -> D-Glucose 6-phosphate [cytosol] + pyruvate [cytosol]
   Genes: (863767.5.peg.1057 and 863767.5.peg.1071) or (863767.5.peg.1071)

64. L-glutamine reversible transport via proton symport
   H+ [extracellular space] + L-glutamine [extracellular space] <-> H+ [cytosol] + L-glutamine [cytosol]

65. 4-aminobutyrate/glutamate antiport
   L-glutamate(1-) [extracellular space] + 4-Aminobutanoate [cytosol] <-> L-glutamate(1-) [cytosol] + 4-Aminobutanoate [extracellular space]
   Genes: 863767.5.peg.2370 or 863767.5.peg.452

66. Glycyl-L-asparagine transport via ABC system
   H2O [cytosol] + ATP [cytosol] + Glycyl-L-asparagine [extracellular space] -> H+ [cytosol] + phosphate [cytosol] + ADP [cytosol] + Glycyl-L-asparagine [cytosol]
   Genes: 863767.5.peg.2262 or (863767.5.peg.2265 or 863767.5.peg.150 or 863767.5.peg.2106 or 863767.5.peg.2581 or 863767.5.peg.158) or 863767.5.peg.2261 or (863767.5.peg.275 or 863767.5.peg.152 or 863767.5.peg.2263)

67. Glycyl-L-aspartate transport via ABC system
   H2O [cytosol] + ATP [cytosol] + Glycyl-L-aspartate [extracellular space] -> H+ [cytosol] + phosphate [cytosol] + ADP [cytosol] + Glycyl-L-aspartate [cytosol]
   Genes: 863767.5.peg.2262 or (863767.5.peg.2265 or 863767.5.peg.150 or 863767.5.peg.2106 or 863767.5.peg.2581 or 863767.5.peg.158) or 863767.5.peg.2261 or (863767.5.peg.275 or 863767.5.peg.152 or 863767.5.peg.2263)

68. Glycine betaine transport via ABC system
   H2O [cytosol] + ATP [cytosol] + glycine betaine [extracellular space] -> H+ [cytosol] + phosphate [cytosol] + ADP [cytosol] + glycine betaine [cytosol]
   Genes: ((863767.5.peg.1480 or 863767.5.peg.1070 or 863767.5.peg.1069) and (863767.5.peg.1479 or 863767.5.peg.1068) and (863767.5.peg.1480 or 863767.5.peg.1069)) or (863767.5.peg.1479 or 863767.5.peg.1068)

69. Glycine betaine transport via proton symport, reversible
   H+ [extracellular space] + glycine betaine [extracellular space] <-> H+ [cytosol] + glycine betaine [cytosol]
   Genes: 863767.5.peg.2156

70. glycolate transport via proton symport, reversible
   H+ [extracellular space] + glycolate [extracellular space] <-> H+ [cytosol] + glycolate [cytosol]

71. Gly-Cys ABC transporter
   H2O [cytosol] + ATP [cytosol] + Gly-Cys [extracellular space] -> H+ [cytosol] + phosphate [cytosol] + ADP [cytosol] + Gly-Cys [cytosol]
   Genes: 863767.5.peg.2262 or (863767.5.peg.2265 or 863767.5.peg.150 or 863767.5.peg.2106 or 863767.5.peg.2581 or 863767.5.peg.158) or 863767.5.peg.2261 or (863767.5.peg.275 or 863767.5.peg.152 or 863767.5.peg.2263)

72. glycerol transport via channel
   Glycerol [cytosol] <-> Glycerol [extracellular space]
   Genes: 863767.5.peg.1600 or 863767.5.peg.1214

73. Glycyl-L-glutamine transport via ABC system
   H2O [cytosol] + ATP [cytosol] + Glycyl-L-glutamine [extracellular space] -> H+ [cytosol] + phosphate [cytosol] + ADP [cytosol] + Glycyl-L-glutamine [cytosol]
   Genes: 863767.5.peg.2262 or (863767.5.peg.2265 or 863767.5.peg.150 or 863767.5.peg.2106 or 863767.5.peg.2581 or 863767.5.peg.158) or 863767.5.peg.2261 or (863767.5.peg.275 or 863767.5.peg.152 or 863767.5.peg.2263)

74. Glycyl-L-glutamate transport via ABC system
   H2O [cytosol] + ATP [cytosol] + Glycyl-L-glutamate [extracellular space] -> H+ [cytosol] + phosphate [cytosol] + ADP [cytosol] + Glycyl-L-glutamate [cytosol]
   Genes: 863767.5.peg.2262 or (863767.5.peg.2265 or 863767.5.peg.150 or 863767.5.peg.2106 or 863767.5.peg.2581 or 863767.5.peg.158) or 863767.5.peg.2261 or (863767.5.peg.275 or 863767.5.peg.152 or 863767.5.peg.2263)

75. transport of Glycylleucine by the apical PEPT1 amino acid transporters across the brush border cells of the enterocytes of the intestine and renal cells
   H+ [extracellular space] + Glycylleucine [extracellular space] -> H+ [cytosol] + Glycylleucine [cytosol]
   Genes: 863767.5.peg.2262 or (863767.5.peg.2265 or 863767.5.peg.150 or 863767.5.peg.2106 or 863767.5.peg.2581 or 863767.5.peg.158) or 863767.5.peg.2261 or (863767.5.peg.275 or 863767.5.peg.152 or 863767.5.peg.2263)

76. Glycyl-L-methionine transport via ABC system
   H2O [cytosol] + ATP [cytosol] + Glycyl-L-methionine [extracellular space] -> H+ [cytosol] + phosphate [cytosol] + ADP [cytosol] + Glycyl-L-methionine [cytosol]
   Genes: 863767.5.peg.2262 or (863767.5.peg.2265 or 863767.5.peg.150 or 863767.5.peg.2106 or 863767.5.peg.2581 or 863767.5.peg.158) or 863767.5.peg.2261 or (863767.5.peg.275 or 863767.5.peg.152 or 863767.5.peg.2263)

77. Glycyl-L-phenylalanine transport via ABC system
   H2O [cytosol] + ATP [cytosol] + Glycylphenylalanine [extracellular space] -> H+ [cytosol] + phosphate [cytosol] + ADP [cytosol] + Glycylphenylalanine [cytosol]
   Genes: 863767.5.peg.2262 or (863767.5.peg.2265 or 863767.5.peg.150 or 863767.5.peg.2106 or 863767.5.peg.2581 or 863767.5.peg.158) or 863767.5.peg.2261 or (863767.5.peg.275 or 863767.5.peg.152 or 863767.5.peg.2263)

78. Glycyl-L-proline transport via ABC system
   H2O [cytosol] + ATP [cytosol] + Glycylproline [extracellular space] -> H+ [cytosol] + phosphate [cytosol] + ADP [cytosol] + Glycylproline [cytosol]
   Genes: 863767.5.peg.2262 or (863767.5.peg.2265 or 863767.5.peg.150 or 863767.5.peg.2106 or 863767.5.peg.2581 or 863767.5.peg.158) or 863767.5.peg.2261 or (863767.5.peg.275 or 863767.5.peg.152 or 863767.5.peg.2263)

79. Glycyl-L-tyrosine transport via ABC system
   H2O [cytosol] + ATP [cytosol] + Glycyl-L-tyrosine [extracellular space] -> H+ [cytosol] + phosphate [cytosol] + ADP [cytosol] + Glycyl-L-tyrosine [cytosol]
   Genes: 863767.5.peg.2262 or (863767.5.peg.2265 or 863767.5.peg.150 or 863767.5.peg.2106 or 863767.5.peg.2581 or 863767.5.peg.158) or 863767.5.peg.2261 or (863767.5.peg.275 or 863767.5.peg.152 or 863767.5.peg.2263)

80. glycine reversible transport via proton symport
   H+ [extracellular space] + Glycine [extracellular space] <-> H+ [cytosol] + Glycine [cytosol]
   Genes: 863767.5.peg.835

81. H2O transport via diffusion
   H2O [extracellular space] <-> H2O [cytosol]

82. fatty acid transport via diffusion
   Hexadecanoate (n-C16:0) [extracellular space] <-> Hexadecanoate (n-C16:0) [cytosol]

83. Heme transport via ABC system, EC 3.6.3.41
   H2O [cytosol] + ATP [cytosol] + Protoheme [extracellular space] -> H+ [cytosol] + phosphate [cytosol] + ADP [cytosol] + Protoheme [cytosol]

84. Mercury (Hg+2) ABC transporter
   H2O [cytosol] + ATP [cytosol] + Hg2+ [cytosol] -> H+ [cytosol] + phosphate [cytosol] + ADP [cytosol] + Hg2+ [extracellular space]
   Genes: 863767.5.peg.697 or 863767.5.peg.1919

85. L-histidine reversible transport via proton symport
   H+ [extracellular space] + L-histidine [extracellular space] <-> H+ [cytosol] + L-histidine [cytosol]

86. Hypoxanthine transport
   Hypoxanthine [extracellular space] <-> Hypoxanthine [cytosol]
   Genes: 863767.5.peg.2324

87. Indole-3-acetate transport in via proton symport reversible
   H+ [extracellular space] + indole-3-acetate [extracellular space] <-> H+ [cytosol] + indole-3-acetate [cytosol]

88. Isobutyrate transport via proton symport
   H+ [extracellular space] + Isobutyrate, 2-Methylpropanoate [extracellular space] <-> H+ [cytosol] + Isobutyrate, 2-Methylpropanoate [cytosol]

89. Isocaproate transport via proton symport
   H+ [extracellular space] + Isocaproate [extracellular space] <-> H+ [cytosol] + Isocaproate [cytosol]

90. Isovalerate transport via proton symport
   H+ [extracellular space] + Isovalerate, 3-Methylbutanoate [extracellular space] <-> H+ [cytosol] + Isovalerate, 3-Methylbutanoate [cytosol]

91. lactose transport via ABC system (import)
   H2O [cytosol] + ATP [cytosol] + Lactose [extracellular space] -> H+ [cytosol] + phosphate [cytosol] + ADP [cytosol] + Lactose [cytosol]

92. L-leucine reversible transport via proton symport
   H+ [extracellular space] + L-leucine [extracellular space] <-> H+ [cytosol] + L-leucine [cytosol]

93. L-lysine reversible transport via proton symport
   H+ [extracellular space] + L-lysinium(1+) [extracellular space] <-> H+ [cytosol] + L-lysinium(1+) [cytosol]
   Genes: 863767.5.peg.847

94. L-lactate reversible transport via proton symport
   H+ [extracellular space] + (S)-lactate [extracellular space] <-> H+ [cytosol] + (S)-lactate [cytosol]

95. maltohexaose transport via ABC system
   H2O [cytosol] + ATP [cytosol] + Maltohexaose [extracellular space] -> H+ [cytosol] + phosphate [cytosol] + ADP [cytosol] + Maltohexaose [cytosol]
   Genes: (863767.5.peg.256 or 863767.5.peg.2191) or (863767.5.peg.257 or 863767.5.peg.2190) or (863767.5.peg.2189 or 863767.5.peg.258)

96. Maltotriose transport via ABC system, EC 3.6.3
   H2O [cytosol] + ATP [cytosol] + maltotriose [extracellular space] -> H+ [cytosol] + phosphate [cytosol] + ADP [cytosol] + maltotriose [cytosol]
   Genes: (863767.5.peg.257 or 863767.5.peg.2190) and (863767.5.peg.256 or 863767.5.peg.2191) and (863767.5.peg.2189 or 863767.5.peg.258)

97. maltose transport via ABC system, EC 3.6.3.19
   H2O [cytosol] + ATP [cytosol] + Maltose [extracellular space] -> H+ [cytosol] + phosphate [cytosol] + ADP [cytosol] + Maltose [cytosol]
   Genes: ((863767.5.peg.257 or 863767.5.peg.2190) and (863767.5.peg.256 or 863767.5.peg.2191) and (863767.5.peg.2189 or 863767.5.peg.258)) or 863767.5.peg.285 or (863767.5.peg.2068 and (863767.5.peg.905 or 863767.5.peg.2067) and (863767.5.peg.2069 or 863767.5.peg.906))

98. maltose transport via PEP:Pyr PTS
   Phosphoenolpyruvate [cytosol] + Maltose [extracellular space] -> pyruvate [cytosol] + Maltose 6-phosphate [cytosol]
   Genes: 863767.5.peg.1057

99. D-mannose transport via PEP:Pyr PTS
   Phosphoenolpyruvate [cytosol] + D-Mannose [extracellular space] -> pyruvate [cytosol] + D-Mannose 6-phosphate [cytosol]
   Genes: (863767.5.peg.829 or 863767.5.peg.25 or 863767.5.peg.2060 or 863767.5.peg.108) or ((863767.5.peg.106 or 863767.5.peg.832 or 863767.5.peg.23 or 863767.5.peg.831 or 863767.5.peg.2062) and 863767.5.peg.1057 and (863767.5.peg.2061 or 863767.5.peg.107 or 863767.5.peg.830 or 863767.5.peg.24) and (863767.5.peg.106 or 863767.5.peg.832 or 863767.5.peg.23 or 863767.5.peg.2057))

100. L-methionyl-L-alanine transport via ABC system
   H2O [cytosol] + ATP [cytosol] + L-methionyl-L-alanine [extracellular space] -> H+ [cytosol] + phosphate [cytosol] + ADP [cytosol] + L-methionyl-L-alanine [cytosol]
   Genes: 863767.5.peg.2262 or (863767.5.peg.2265 or 863767.5.peg.150 or 863767.5.peg.2106 or 863767.5.peg.2581 or 863767.5.peg.158) or 863767.5.peg.2261 or (863767.5.peg.275 or 863767.5.peg.152 or 863767.5.peg.2263)

101. D-methionine transport via ABC system
   H2O [cytosol] + ATP [cytosol] + D-Methionine [extracellular space] -> H+ [cytosol] + phosphate [cytosol] + ADP [cytosol] + D-Methionine [cytosol]
   Genes: (863767.5.peg.292 or 863767.5.peg.2425) and (863767.5.peg.2426 or 863767.5.peg.290)

102. L-methionine S-oxide transport via ABC system
   H2O [cytosol] + ATP [cytosol] + L-Methionine Sulfoxide [extracellular space] -> H+ [cytosol] + phosphate [cytosol] + ADP [cytosol] + L-Methionine Sulfoxide [cytosol]
   Genes: (863767.5.peg.292 or 863767.5.peg.2425) and (863767.5.peg.2426 or 863767.5.peg.290)

103. L-methionine-S-oxide reductase, reversible
   Reduced thioredoxin + L-Methionine Sulfoxide <-> H2O + Oxidized thioredoxin + L-methionine  (cytosol)
   Genes: 863767.5.peg.1926

104. L-methionine R-oxide transport via ABC system
   H2O [cytosol] + ATP [cytosol] + L-methionine-R-sulfoxide [extracellular space] -> H+ [cytosol] + phosphate [cytosol] + ADP [cytosol] + L-methionine-R-sulfoxide [cytosol]
   Genes: (863767.5.peg.292 or 863767.5.peg.2425) and (863767.5.peg.2426 or 863767.5.peg.290)

105. L-methionine transport via ABC system
   H2O [cytosol] + ATP [cytosol] + L-methionine [extracellular space] -> H+ [cytosol] + phosphate [cytosol] + ADP [cytosol] + L-methionine [cytosol]
   Genes: (863767.5.peg.292 or 863767.5.peg.2425) and (863767.5.peg.2426 or 863767.5.peg.290)

106. mannitol transport via PEP:Pyr PTS
   Phosphoenolpyruvate [cytosol] + D-Mannitol [extracellular space] -> pyruvate [cytosol] + D-Mannitol 1-phosphate [cytosol]
   Genes: 863767.5.peg.2825 and 863767.5.peg.1057 and 863767.5.peg.2827 and 863767.5.peg.2827

107. manganese transport via ABC system, EC 3.6.3.35
   H2O [cytosol] + ATP [cytosol] + Mn2+ [extracellular space] -> H+ [cytosol] + phosphate [cytosol] + ADP [cytosol] + Mn2+ [cytosol]
   Genes: 863767.5.peg.1915 and 863767.5.peg.1913 and 863767.5.peg.1914

108. manganese transport in via proton symport
   H+ [extracellular space] + Mn2+ [extracellular space] -> H+ [cytosol] + Mn2+ [cytosol]
   Genes: 863767.5.peg.1482

109. Nicotinic acid transport by proton symport reversible
   H+ [cytosol] + Nicotinate [cytosol] <-> H+ [extracellular space] + Nicotinate [extracellular space]

110. sodium proton antiporter (H:NA is 1:1)
   H+ [extracellular space] + Sodium [cytosol] <-> H+ [cytosol] + Sodium [extracellular space]
   Genes: ((863767.5.peg.851 or 863767.5.peg.2359)) or (863767.5.peg.851 or 863767.5.peg.2359)

111. NH4tb
   Ammonium [extracellular space] <-> Ammonium [cytosol]
   Genes: 863767.5.peg.1577

112. nitrite transport in via proton symport, reversible
   H+ [extracellular space] + Nitrite [extracellular space] <-> H+ [cytosol] + Nitrite [cytosol]
   Genes: 863767.5.peg.600

113. o2 transport (diffusion)
   O2 [extracellular space] <-> O2 [cytosol]

114. fatty acid transport via diffusion
   octadecanoate (n-C18:0) [extracellular space] <-> octadecanoate (n-C18:0) [cytosol]

115. Lead (Pb+2) ABC transporter
   H2O [cytosol] + ATP [cytosol] + Lead [cytosol] -> H+ [cytosol] + phosphate [cytosol] + ADP [cytosol] + Lead [extracellular space]
   Genes: 863767.5.peg.697 or 863767.5.peg.1919

116. L-phenylalanine reversible transport via proton symport
   H+ [extracellular space] + L-phenylalanine [extracellular space] <-> H+ [cytosol] + L-phenylalanine [cytosol]

117. phosphate transport via ABC system, EC 3.6.3.27
   H2O [cytosol] + ATP [cytosol] + phosphate [extracellular space] -> H+ [cytosol] + 2 phosphate [cytosol] + ADP [cytosol]
   Genes: (863767.5.peg.2505 or 863767.5.peg.2506) and 863767.5.peg.2508 and 863767.5.peg.2507 and 863767.5.peg.2509

118. PIt6b
   H+ [extracellular space] + phosphate [extracellular space] <-> H+ [cytosol] + phosphate [cytosol]
   Genes: 863767.5.peg.413 or 863767.5.peg.2319

119. PIt7ir
   3 Sodium [extracellular space] + phosphate [extracellular space] -> phosphate [cytosol] + 3 Sodium [cytosol]
   Genes: 863767.5.peg.874

120. Diphosphate export via proton symport
   H+ [cytosol] + Diphosphate [cytosol] -> H+ [extracellular space] + Diphosphate [extracellular space]
   Genes: 863767.5.peg.413 or 863767.5.peg.2319

121. L-proline reversible transport via proton symport
   H+ [extracellular space] + L-proline [extracellular space] <-> H+ [cytosol] + L-proline [cytosol]

122. Putrescine-ABC transport, EC 3.6.3.31
   H2O [cytosol] + ATP [cytosol] + Putrescine [extracellular space] -> H+ [cytosol] + phosphate [cytosol] + ADP [cytosol] + Putrescine [cytosol]
   Genes: 863767.5.peg.855 and 863767.5.peg.857 and 863767.5.peg.856 and 863767.5.peg.858

123. Ubiquinone-8 uptake via ABC transporter
   H2O [cytosol] + ATP [cytosol] + Ubiquinone-8 [extracellular space] -> H+ [cytosol] + phosphate [cytosol] + ADP [cytosol] + Ubiquinone-8 [cytosol]

124. riboflavin transport in via proton symport reversible
   H+ [extracellular space] + Riboflavin [extracellular space] <-> H+ [cytosol] + Riboflavin [cytosol]
   Genes: 863767.5.peg.2012

125. L-rhamnose transport via proton symport (2 per proton)
   H+ [extracellular space] + 2 L-Rhamnose [extracellular space] <-> H+ [cytosol] + 2 L-Rhamnose [cytosol]

126. salicin transport via PEP:Pyr PTS
   Phosphoenolpyruvate [cytosol] + Salicin [extracellular space] -> Salicin 6-phosphate [cytosol] + pyruvate [cytosol]
   Genes: (863767.5.peg.1089 or 863767.5.peg.2713 or 863767.5.peg.2803 or 863767.5.peg.28 or 863767.5.peg.1785) and 863767.5.peg.1057 and (863767.5.peg.1089 or 863767.5.peg.2803 or 863767.5.peg.28) and (863767.5.peg.1089 or 863767.5.peg.2803 or 863767.5.peg.28)

127. D sorbitol transport via PEPPyr PTS
   Phosphoenolpyruvate [cytosol] + D-glucitol [extracellular space] -> pyruvate [cytosol] + D-Sorbitol 6-phosphate [cytosol]
   Genes: 863767.5.peg.1057 and 863767.5.peg.549 and 863767.5.peg.550 and 863767.5.peg.551

128. L-serine reversible transport via proton symport
   H+ [extracellular space] + L-serine [extracellular space] <-> H+ [cytosol] + L-serine [cytosol]
   Genes: 863767.5.peg.835

129. sulfate transport in via proton symport
   H+ [extracellular space] + sulfate [extracellular space] <-> H+ [cytosol] + sulfate [cytosol]
   Genes: 863767.5.peg.532 or 863767.5.peg.945

130. spermidine transport via ABC system, EC 3.6.3.31
   H2O [cytosol] + ATP [cytosol] + Spermidine [extracellular space] -> H+ [cytosol] + phosphate [cytosol] + ADP [cytosol] + Spermidine [cytosol]
   Genes: 863767.5.peg.855 and 863767.5.peg.857 and 863767.5.peg.856 and 863767.5.peg.858

131. succinate transport via proton symport
   H+ [extracellular space] + Succinate [extracellular space] <-> H+ [cytosol] + Succinate [cytosol]

132. sucrose transport via PEP:Pyr PTS
   Phosphoenolpyruvate [cytosol] + Sucrose [extracellular space] -> pyruvate [cytosol] + Sucrose 6-phosphate [cytosol]
   Genes: 863767.5.peg.1057 and 863767.5.peg.1723 and 863767.5.peg.1723

133. Thiamine transport in via proton  antiport
   H+ [cytosol] + Thiamin [extracellular space] <-> H+ [extracellular space] + Thiamin [cytosol]
   Genes: 863767.5.peg.461

134. L-threonine reversible transport via proton symport
   H+ [extracellular space] + L-threonine [extracellular space] <-> H+ [cytosol] + L-threonine [cytosol]

135. trehalose transport via PEP:Pyr PTS, EC 2.7.1.69
   Phosphoenolpyruvate [cytosol] + Trehalose [extracellular space] -> pyruvate [cytosol] + alpha,alpha-Trehalose 6-phosphate [cytosol]
   Genes: 863767.5.peg.1310 and 863767.5.peg.1057 and 863767.5.peg.1310

136. tetradecanoate (transport)
   tetradecanoate (n-C14:0) [extracellular space] <-> tetradecanoate (n-C14:0) [cytosol]

137. L-tyrosine reversible transport via proton symport
   H+ [extracellular space] + L-tyrosine [extracellular space] <-> H+ [cytosol] + L-tyrosine [cytosol]

138. uracil transport in via proton symport
   H+ [extracellular space] + uracil [extracellular space] -> H+ [cytosol] + uracil [cytosol]
   Genes: 863767.5.peg.1905 or 863767.5.peg.461

139. Urea transport via facilitate diffusion
   Urea [extracellular space] <-> Urea [cytosol]

140. L-valine reversible transport via proton symport
   H+ [extracellular space] + L-valine [extracellular space] <-> H+ [cytosol] + L-valine [cytosol]

141. xanthine transport in via proton symport
   H+ [extracellular space] + Xanthine [extracellular space] -> H+ [cytosol] + Xanthine [cytosol]
   Genes: 863767.5.peg.1949

142. Major Facilitator(MFS) TCDB:2.A.1.14.6
   Chloride [extracellular space] <-> Chloride [cytosol]

143. Copper transport via ABC system, EC 3.6.3.4
   H2O [cytosol] + ATP [cytosol] + Cu2+ [extracellular space] -> H+ [cytosol] + phosphate [cytosol] + ADP [cytosol] + Cu2+ [cytosol]
   Genes: 863767.5.peg.697 or 863767.5.peg.1919

144. Copper export via ATPase, EC 3.6.3, 3.6.3.4
   H2O [cytosol] + ATP [cytosol] + Cu2+ [cytosol] -> H+ [cytosol] + phosphate [cytosol] + ADP [cytosol] + Cu2+ [extracellular space]
   Genes: 863767.5.peg.697 or 863767.5.peg.1919

145. magnesium transport via ABC system, EC 3.6.3.2
   H2O [cytosol] + ATP [cytosol] + magnesium [extracellular space] -> H+ [cytosol] + phosphate [cytosol] + ADP [cytosol] + magnesium [cytosol]

146. magnesium transport in/out via permease (no H+)
   magnesium [cytosol] <-> magnesium [extracellular space]
   Genes: 863767.5.peg.704 or 863767.5.peg.566 or 863767.5.peg.1114